# Cardiolipin Biosynthesis CL(16:0/i-18:0/i-18:0/a-25:0) (SMP0208998)

Organism: Homo sapiens
Category: Metabolite Pathway / Metabolic

## Reactions among these elements
1. Dihydroxyacetone phosphate + NADH => Glycerol 3-phosphate + NAD; catalyst: Glycerol-3-phosphate dehydrogenase [NAD(+)], cytoplasmic (GPD1)

## Proteins
Glycerol-3-phosphate dehydrogenase [NAD(+)], cytoplasmic (GPD1, P21695); 1-Acyl-sn-glycerol-3-phosphate acyltransferase epsilon (AGPAT5, Q9NUQ2); Phosphatidate cytidylyltransferase 2 (CDS2, O95674); CDP-diacylglycerol--glycerol-3-phosphate 3-phosphatidyltransferase, mitochondrial (PGS1, Q32NB8); Phosphatidylglycerophosphatase and protein-tyrosine phosphatase 1 (PTPMT1, Q8WUK0); Cardiolipin synthase (CRLS1, Q9UJA2); Glycerol-3-phosphate acyltransferase

## Genes in the diagram
GPAM

## Metabolites
CDP-DG(i-18:0/a-25:0); Coenzyme A; Cytidine monophosphate; Cytidine triphosphate; Dihydroxyacetone phosphate; Glycerol 3-phosphate; Hydrogen Ion; Isooctadecanoyl-CoA; LysoPA(16:0/0:0); NAD; NADH; PG(16:0/16:0); Phosphate; Pyrophosphate; Water

## Description
Cardiolipin (CL) is an important component of the inner mitochondrial membrane where it constitutes about 20% of the total lipid composition. It is essential for the optimal function of numerous enzymes that are involved in mitochondrial energy metabolism (Wikipedia). Cardiolipin biosynthesis occurs mainly in the mitochondria, but there also exists an alternative synthesis route for CDP-diacylglycerol that takes place in the endoplasmic reticulum. This second route may supplement this pathway. All membrane-localized enzymes are coloured dark green in the image. First, dihydroxyacetone phosphate (or glycerone phosphate) from glycolysis is used by the cytosolic enzyme glycerol-3-phosphate dehydrogenase [NAD(+)] to synthesize sn-glycerol 3-phosphate. Second, the mitochondrial outer membrane enzyme glycerol-3-phosphate acyltransferase esterifies an acyl-group to the sn-1 position of sn-glycerol 3-phosphate to form 1-acyl-sn-glycerol 3-phosphate (lysophosphatidic acid or LPA). Third, the enzyme 1-acyl-sn-glycerol-3-phosphate acyltransferase converts LPA into phosphatidic acid (PA or 1,2-diacyl-sn-glycerol 3-phosphate) by esterifying an acyl-group to the sn-2 position of the glycerol backbone. PA is then transferred to the inner mitochondrial membrane to continue cardiolipin synthesis. Fourth, magnesium-dependent phosphatidate cytidylyltransferase catalyzes the conversion of PA into CDP-diacylglycerol. Fifth, CDP-diacylglycerol--glycerol-3-phosphate 3-phosphatidyltransferase synthesizes phosphatidylglycerophosphate (PGP). Sixth, phosphatidylglycerophosphatase and protein-tyrosine phosphatase dephosphorylates PGP to form phosphatidylglycerol (PG). Last, cardiolipin synthase catalyzes the synthesis of cardiolipin by transferring a phosphatidyl group from a second CDP-diacylglycerol to PG. It requires a divalent metal cation cofactor.

## References
PMID 16678169, PMID 21173190, PMID 22409430, PMID 16460752, PMID 24549054, PMID 7772607, PMID 14702039, PMID 17974005